Unconfirmed_Organism:_Clostridioides_difficile_630_SEED_model (opencobra/COBRA.papers): genome-scale metabolic model of Clostridioides difficile 630
File Clostridioides_difficile_630.RAST.fbamodel.sbml in the GitHub repository opencobra/COBRA.papers.

The model has 1476 reactions, 1620 metabolites and 1241 genes. Metabolites by compartment: cytosol_0 1390, extracellular_0 230.
The model file names no subsystems; reactions are grouped by the subsystem or pathway that their identifiers have in BiGG, VMH, KEGG or MetaCyc, so a group may be only a fragment of its pathway.

Subsystems (reactions, genes):
- Reactions with no subsystem: 435, 420
- Transport: 123, 207
- Exchange and demand reactions: 118, 0
- Purine metabolism: 58, 77
- Pyrimidine metabolism: 45, 70
- Fatty acid biosynthesis: 32, 8
- Porphyrin and chlorophyll metabolism: 31, 24
- Arginine and proline metabolism: 25, 53
- Glycine, serine and threonine metabolism: 22, 58
- Cysteine and methionine metabolism: 21, 28
- Glycolysis / Gluconeogenesis: 21, 61
- Nicotinate and nicotinamide metabolism: 19, 23
- Amino sugar and nucleotide sugar metabolism: 18, 28
- Lipopolysaccharide biosynthesis: 18, 2
- Histidine metabolism: 15, 28
- Alanine, aspartate and glutamate metabolism: 15, 37
- Phenylalanine, tyrosine and tryptophan biosynthesis: 15, 25
- Terpenoid backbone biosynthesis: 14, 15
- Glyoxylate and dicarboxylate metabolism: 13, 20
- Pyruvate metabolism: 13, 23
- Folate biosynthesis: 12, 18
- One carbon pool by folate: 12, 14
- Starch and sucrose metabolism: 11, 32
- Glycerophospholipid metabolism: 11, 15
- Pantothenate and CoA biosynthesis: 11, 19
- Pentose and glucuronate interconversions: 11, 19
- Pentose phosphate pathway: 11, 34
- Ubiquinone and other terpenoid-quinone biosynthesis: 10, 20
- Lysine biosynthesis: 10, 14
- Fructose and mannose metabolism: 10, 18
- Valine, leucine and isoleucine biosynthesis: 10, 12
- Propanoate metabolism: 9, 16
- Vitamin B6 metabolism: 9, 11
- Naphthalene degradation: 9, 13
- Riboflavin metabolism: 8, 10
- Thiamine metabolism: 8, 11
- Galactose metabolism: 8, 30
- Butanoate metabolism: 8, 17
- Peptidoglycan biosynthesis: 6, 9
- Benzoate degradation: 6, 5
- Lysine degradation: 6, 13
- Primary bile acid biosynthesis: 6, 33
- Fatty acid elongation: 6, 4
- Anthocyanin biosynthesis: 6, 1
- Citrate cycle (TCA cycle): 6, 10
- Methane metabolism: 5, 11
- beta-Alanine metabolism: 5, 13
- Nitrogen metabolism: 5, 7
- Phenylalanine metabolism: 5, 13
- Glutathione metabolism: 5, 17
- Tryptophan metabolism: 4, 6
- Atrazine degradation: 4, 7
- Geraniol degradation: 4, 4
- Cyanoamino acid metabolism: 4, 9
- D-Glutamine and D-glutamate metabolism: 4, 7
- Inositol phosphate metabolism: 4, 9
- Synthesis and degradation of ketone bodies: 4, 8
- Tyrosine metabolism: 4, 15
- Drug metabolism - cytochrome P450: 4, 11
- Glycerolipid metabolism: 4, 15
- Streptomycin biosynthesis: 4, 0
- Limonene and pinene degradation: 3, 3
- Taurine and hypotaurine metabolism: 3, 10
- Carbon fixation in photosynthetic organisms: 3, 13
- Ether lipid metabolism: 3, 3
- Chloroalkane and chloroalkene degradation: 3, 9
- Polycyclic aromatic hydrocarbon degradation: 3, 3
- Xylene degradation: 3, 2
- Zeatin biosynthesis: 3, 3
- Biosynthesis of siderophore group nonribosomal peptides: 2, 3
- Phenylpropanoid biosynthesis: 2, 1
- Flavone and flavonol biosynthesis: 2, 2
- Phosphonate and phosphinate metabolism: 2, 2
- Ascorbate and aldarate metabolism: 2, 2
- Fatty Acid Degradation: 2, 12
- DDT degradation: 2, 2
- Sphingolipid metabolism: 2, 8
- Tropane, piperidine and pyridine alkaloid biosynthesis: 2, 4
- superpathway of chorismate metabolism: 2, 4
- Valine, leucine and isoleucine degradation: 2, 4
- Steroid biosynthesis: 2, 2
- adenosylcobalamin biosynthesis II (aerobic): 2, 1
- D-Alanine metabolism: 2, 6
- Carotenoid biosynthesis: 2, 1
- long-chain fatty acid activation: 2, 1
- Drug metabolism - other enzymes: 2, 3
- Lipid A-core biosynthesis (E. coli K-12): 2, 0
- methylglyoxal degradation VI: 1, 1
- thiocyanate degradation II: 1, 1
- S-adenosyl-L-methionine cycle I: 1, 2
- superpathway of purines degradation in plants: 1, 1
- superpathway of (Kdo)2-lipid A biosynthesis: 1, 2
- Ethylbenzene degradation: 1, 1
- (aminomethyl)phosphonate degradation: 1, 2
- pyruvate fermentation to opines: 1, 2
- Carbon fixation pathways in prokaryotes: 1, 3
- fructan biosynthesis: 1, 2
- citrate lyase activation: 1, 3
- catechol degradation to beta-ketoadipate: 1, 1
- superpathway of phospholipid biosynthesis I (bacteria): 1, 3
- Clavulanic acid biosynthesis: 1, 2
- acetyl-CoA fermentation to butanoate II: 1, 2
- arachidonate metabolites biosynthesis: 1, 2
- Lipoic acid metabolism: 1, 3
- succinoglycan biosynthesis: 1, 1
- Aminobenzoate degradation: 1, 1
- Indole alkaloid biosynthesis: 1, 2
- superoxide radicals degradation: 1, 1
- lupulone and humulone biosynthesis: 1, 1
- rubber biosynthesis: 1, 2
- Biotin metabolism: 1, 4
- sophoraflavanone G biosynthesis: 1, 1
- galactitol degradation: 1, 7
- molybdenum cofactor biosynthesis: 1, 1
- superpathway of phospholipid biosynthesis II (plants): 1, 2
- ATP biosynthesis: 1, 6
- Isoflavonoid biosynthesis: 1, 1
- Dioxin degradation: 1, 1
- Caprolactam degradation: 1, 2
- superpathway of methylglyoxal degradation: 1, 1
- aerobic respiration I (cytochrome c): 1, 3
- acetoin degradation: 1, 4
- Penicillin and cephalosporin biosynthesis: 1, 2
- ophiobolin F biosynthesis: 1, 1
- Selenocompound metabolism: 1, 3
- Metabolism of xenobiotics by cytochrome P450: 1, 8
- propene degradation: 1, 2
- Glycosphingolipid biosynthesis - ganglio series: 1, 1
- L-methionine salvage from L-homocysteine: 1, 1
- Retinol metabolism: 1, 8
- vicianin bioactivation: 1, 4
- L-lysine biosynthesis V: 1, 2
- Sesquiterpenoid and triterpenoid biosynthesis: 1, 2
- arsenic detoxification (mammals): 1, 1
- superpathway of histidine, purine, and pyrimidine biosynthesis: 1, 7
- sedoheptulose bisphosphate bypass: 1, 2
- Polyketide sugar unit biosynthesis: 1, 2
- L-cysteine degradation III: 1, 2
- Toluene degradation: 1, 1
- Monoterpenoid biosynthesis: 1, 2
- 2'-deoxymugineic acid phytosiderophore biosynthesis: 1, 3
- L-leucine degradation I: 1, 0
- L-isoleucine degradation I: 1, 0

Biomass reaction GramNegativeBiomass auto biomass: 0.0841036 CTP + 0.00309647 NADP + 0.135407 GTP + DNA replication + 0.219088 L-Glutamate + 0.0761465 L-Cysteine + 0.010648 Diisoheptadecanoylphosphatidylethanolamine + 0.0250106 core oligosaccharide lipid A + 0.00309647 Ca2+ + 0.010648 Dianteisoheptadecanoylphosphatidylethanolamine + 0.0908319 UTP + 0.200831 L-Asparagine + 0.00309647 CoA + 0.00309647 Zn2+ + 0.120677 L-Tyrosine + 35.5403 H2O + 0.010648 Diisoheptadecanoylphosphatidylglycerol + 0.00309647 Heme + RNA transcription + 0.00309647 Pyridoxal phosphate + 0.0250106 Bactoprenyl diphosphate + 0.241799 L-Isoleucine + 0.00309647 2-Demethylmenaquinone 8 + 0.00309647 Menaquinone 8 + 0.010648 Isoheptadecanoylcardiolipin (B. subtilis) + 0.010648 Anteisoheptadecanoylcardiolipin (B. subtilis) + 0.00309647 Cu2+ + 0.00309647 Ubiquinone-8 + 0.285438 L-Lysine + 0.0472019 L-Tryptophan + 0.375389 L-Leucine + 0.246697 L-Arginine + 0.00309647 TPP + 0.211073 L-Threonine + 0.127801 L-Methionine + 0.010648 Phosphatidylglycerol dioctadecanoyl + 0.00309647 fe3 + 0.00309647 Mg + 0.010648 Stearoylcardiolipin (B. subtilis) + 0.184355 L-Proline + 0.00309647 K+ + 0.00309647 Fe2+ + 0.154519 L-Phenylalanine + 0.00309647 S-Adenosyl-L-methionine + 0.219088 L-Glutamine + 0.00309647 NAD + 0.0792636 L-Histidine + 0.0227543 dATP + 0.010648 Dianteisoheptadecanoylphosphatidylglycerol + Protein biosynthesis + 0.00309647 Sulfate + 0.352233 L-Valine + 0.010648 phosphatidylethanolamine dioctadecanoyl + 0.00309647 Riboflavin + 0.00309647 ACP + 0.00309647 Siroheme + 0.00929401 dCTP + 0.0227543 TTP + 40.1102 ATP + 0.200831 L-Aspartate + 0.00309647 GSH + 0.50987 Glycine + 0.00309647 Spermidine + 0.427934 L-Alanine + 0.179456 L-Serine + 0.00309647 Putrescine + 0.00929401 dGTP + 0.0250106 Peptidoglycan polymer (n subunits) + 0.00309647 Mn2+ + 0.00309647 Calomide + 0.00309647 Tetrahydrofolate + 0.00309647 FAD + 0.00309647 Co2+ + 0.00309647 Cl- + 0.00309647 10-Formyltetrahydrofolate + 0.00309647 5-Methyltetrahydrofolate => 0.00309647 Dimethylbenzimidazole + 0.00309647 Cobinamide + 0.484615 PPi + 39.9969 Phosphate + 0.00309647 apo-ACP + 0.0250106 Peptidoglycan polymer (n-1 subunits) + 40 H+ + 40 ADP + Biomass